Lipids in an organism or community that the file does not name
Subsystem of GCF_002814255.1 (pascalaldo/bigg_models_data), a genome-scale metabolic model of an organism or community that the file does not name. It holds 3 reactions and 1 gene.
The model file names no subsystems; reactions are grouped by the subsystem or pathway that their identifiers have in BiGG, VMH, KEGG or MetaCyc, so a group may be only a fragment of its pathway.

1. Acetyl CoA C acyltransferase  decanoyl CoA (ACACT5r_1), EC 2.3.1.16
   Acetyl-CoA + Decanoyl CoA <=> 3-Oxododecanoyl-CoA + CoA  (cytosol)

2. Acyl CoA dehydrogenase  decanoyl CoA (ACOAD4_1), EC 1.3.99.3
   Decanoyl CoA + NAD+ <=> Trans-Dec-2-enoyl-CoA + H+ + NADH  (cytosol)
   Genes: CLOINNGCF_002814255_20205

3. Acyl-CoA dehydrogenase (hexadecanoyl-CoA) (ACOAD7)
   NAD+ + Palmitoyl-CoA (n-C16:0CoA) <=> H+ + Trans-Hexadec-2-enoyl-CoA + NADH  (cytosol)
   Genes: CLOINNGCF_002814255_20205